A KEGG organism pathway
Organism: Erwinia pyrifoliae Ep1/96 (Prokaryotes > Bacteria > Enterobacteria > Erwinia)
The steps and any description are KEGG's general ones. This genome's genes are matched to them by orthology.

## Reactions
  L-Tyrosine => L-Tyrosyl-tRNA(Tyr). ATP + L-Tyrosine + tRNA(Tyr) <=> AMP + Diphosphate + L-Tyrosyl-tRNA(Tyr) (R02918, EC 6.1.1.1). Catalysed by tyrosyl-tRNA synthetase: tyrS (EpC_18790).
  L-Alanine => L-Alanyl-tRNA. ATP + L-Alanine + tRNA(Ala) <=> AMP + Diphosphate + L-Alanyl-tRNA (R03038, EC 6.1.1.7). Catalysed by alanyl-tRNA synthetase: alaS (EpC_27920).
  L-Arginine => L-Arginyl-tRNA(Arg). ATP + L-Arginine + tRNA(Arg) <=> AMP + Diphosphate + L-Arginyl-tRNA(Arg) (R03646, EC 6.1.1.19). Catalysed by arginyl-tRNA synthetase: argS (EpC_15500).
  L-Asparagine => L-Asparaginyl-tRNA(Asn). ATP + L-Asparagine + tRNA(Asn) <=> AMP + Diphosphate + L-Asparaginyl-tRNA(Asn) (R03648, EC 6.1.1.22). Catalysed by asparaginyl-tRNA synthetase: asnS (EpC_22550).
  L-Cysteine => L-Cysteinyl-tRNA(Cys). ATP + L-Cysteine + tRNA(Cys) <=> AMP + Diphosphate + L-Cysteinyl-tRNA(Cys) (R03650, EC 6.1.1.16). Catalysed by cysteinyl-tRNA synthetase: cysS (EpC_25510).
  L-Glutamine => Glutaminyl-tRNA. ATP + L-Glutamine + tRNA(Gln) <=> AMP + Diphosphate + Glutaminyl-tRNA (R03652, EC 6.1.1.18). Catalysed by glutaminyl-tRNA synthetase: glnS (EpC_24640).
  Glycine => Glycyl-tRNA(Gly). ATP + Glycine + tRNA(Gly) <=> AMP + Diphosphate + Glycyl-tRNA(Gly) (R03654, EC 6.1.1.14). Catalysed by glycyl-tRNA synthetase alpha chain: glyQ (EpC_36270); glycyl-tRNA synthetase beta chain: glyS (EpC_36280).
  L-Histidine => L-Histidyl-tRNA(His). ATP + L-Histidine + tRNA(His) <=> AMP + Diphosphate + L-Histidyl-tRNA(His) (R03655, EC 6.1.1.21). Catalysed by histidyl-tRNA synthetase: hisS (EpC_10470).
  L-Isoleucine => L-Isoleucyl-tRNA(Ile). ATP + L-Isoleucine + tRNA(Ile) <=> AMP + Diphosphate + L-Isoleucyl-tRNA(Ile) (R03656, EC 6.1.1.5). Catalysed by isoleucyl-tRNA synthetase: ileS (EpC_07000).
  L-Leucine => L-Leucyl-tRNA. ATP + L-Leucine + tRNA(Leu) <=> AMP + Diphosphate + L-Leucyl-tRNA (R03657, EC 6.1.1.4). Catalysed by leucyl-tRNA synthetase: leuS (EpC_24820).
  L-Lysine => L-Lysyl-tRNA. ATP + L-Lysine + tRNA(Lys) <=> AMP + Diphosphate + L-Lysyl-tRNA (R03658, EC 6.1.1.6). Catalysed by lysyl-tRNA synthetase, class II: lysS (EpC_29250).
  L-Methionine => L-Methionyl-tRNA. ATP + L-Methionine + tRNA(Met) <=> AMP + Diphosphate + L-Methionyl-tRNA (R03659, EC 6.1.1.10). Catalysed by methionyl-tRNA synthetase: EpC_04000, metG (EpC_13610).
  L-Methionyl-tRNA + 10-Formyltetrahydrofolate <=> Tetrahydrofolate + N-Formylmethionyl-tRNA (R03940, EC 2.1.2.9). Catalysed by methionyl-tRNA formyltransferase: fmt (EpC_33420).
  L-Phenylalanine => L-Phenylalanyl-tRNA(Phe). ATP + L-Phenylalanine + tRNA(Phe) <=> AMP + Diphosphate + L-Phenylalanyl-tRNA(Phe) (R03660, EC 6.1.1.20). Catalysed by phenylalanyl-tRNA synthetase alpha chain: pheS (EpC_19240); phenylalanyl-tRNA synthetase beta chain: pheT (EpC_19230).
  L-Proline => L-Prolyl-tRNA(Pro). ATP + L-Proline + tRNA(Pro) <=> AMP + Diphosphate + L-Prolyl-tRNA(Pro) (R03661, EC 6.1.1.15). Catalysed by prolyl-tRNA synthetase: proS (EpC_08940).
  L-Serine => L-Seryl-tRNA(Ser). ATP + L-Serine + tRNA(Ser) <=> AMP + Diphosphate + L-Seryl-tRNA(Ser) (R03662, EC 6.1.1.11). Catalysed by seryl-tRNA synthetase: serS (EpC_22820).
  L-Threonine => L-Threonyl-tRNA(Thr). ATP + L-Threonine + tRNA(Thr) <=> AMP + Diphosphate + L-Threonyl-tRNA(Thr) (R03663, EC 6.1.1.3). Catalysed by threonyl-tRNA synthetase: thrS (EpC_19280).
  L-Tryptophan => L-Tryptophanyl-tRNA(Trp). ATP + L-Tryptophan + tRNA(Trp) <=> AMP + Diphosphate + L-Tryptophanyl-tRNA(Trp) (R03664, EC 6.1.1.2). Catalysed by tryptophanyl-tRNA synthetase: trpS (EpC_34090).
  L-Valine => L-Valyl-tRNA(Val). ATP + L-Valine + tRNA(Val) <=> AMP + Diphosphate + L-Valyl-tRNA(Val) (R03665, EC 6.1.1.9). Catalysed by valyl-tRNA synthetase: valS (EpC_03820).
  L-Aspartate => L-Aspartyl-tRNA(Asp). tRNA(Asp) + L-Aspartate + ATP <=> L-Aspartyl-tRNA(Asp) + Diphosphate + AMP (R05577, EC 6.1.1.12). Catalysed by aspartyl-tRNA synthetase: aspS (EpC_15600).
  L-Glutamate => L-Glutamyl-tRNA(Glu). tRNA(Glu) + L-Glutamate + ATP <=> L-Glutamyl-tRNA(Glu) + Diphosphate + AMP (R05578, EC 6.1.1.17). Catalysed by glutamyl-tRNA synthetase: gltX (EpC_11530).
  L-Serine => L-Seryl-tRNA(Sec). ATP + L-Serine + tRNA(Sec) <=> AMP + Diphosphate + L-Seryl-tRNA(Sec) (R08218, EC 6.1.1.11). Catalysed by seryl-tRNA synthetase: serS.
  L-Seryl-tRNA(Sec) => L-Selenocysteinyl-tRNA(Sec). L-Seryl-tRNA(Sec) + Selenophosphoric acid <=> L-Selenocysteinyl-tRNA(Sec) + Orthophosphate (R08219, EC 2.9.1.1). Catalysed by L-seryl-tRNA(Ser) seleniumtransferase: EpC_05410.

## Other genes on the map
  tRNA-Ala (tRNA-Ala-1): tRNA Ala [K14218]
  tRNA-Ala (tRNA-Ala-2): tRNA Ala [K14218]
  tRNA-Ala (tRNA-Ala-3): tRNA Ala [K14218]
  tRNA-Ala (tRNA-Ala-4): tRNA Ala [K14218]
  tRNA-Ala (tRNA-Ala-5): tRNA Ala [K14218]
  tRNA-Arg (tRNA-Arg-1): tRNA Arg [K14219]
  tRNA-Arg (tRNA-Arg-2): tRNA Arg [K14219]
  tRNA-Arg (tRNA-Arg-3): tRNA Arg [K14219]
  tRNA-Arg (tRNA-Arg-4): tRNA Arg [K14219]
  tRNA-Arg (tRNA-Arg-5): tRNA Arg [K14219]
  tRNA-Arg (tRNA-Arg-6): tRNA Arg [K14219]
  tRNA-Asn (tRNA-Asn-1): tRNA Asn [K14220]
  tRNA-Asn (tRNA-Asn-2): tRNA Asn [K14220]
  tRNA-Asn (tRNA-Asn-3): tRNA Asn [K14220]
  tRNA-Asn (tRNA-Asn-4): tRNA Asn [K14220]
  tRNA-Asp (tRNA-Asp-1): tRNA Asp [K14221]
  tRNA-Asp (tRNA-Asp-2): tRNA Asp [K14221]
  tRNA-Asp (tRNA-Asp-3): tRNA Asp [K14221]
  tRNA-Cys: tRNA Cys [K14222]
  tRNA-Gln (tRNA-Gln-1): tRNA Gln [K14223]
  tRNA-Gln (tRNA-Gln-2): tRNA Gln [K14223]
  tRNA-Gln (tRNA-Gln-3): tRNA Gln [K14223]
  tRNA-Glu (tRNA-Glu-1): tRNA Glu [K14224]
  tRNA-Glu (tRNA-Glu-2): tRNA Glu [K14224]
  tRNA-Glu (tRNA-Glu-3): tRNA Glu [K14224]
  tRNA-Glu (tRNA-Glu-4): tRNA Glu [K14224]
  tRNA-Gly (tRNA-Gly-1): tRNA Gly [K14225]
  tRNA-Gly (tRNA-Gly-2): tRNA Gly [K14225]
  tRNA-Gly (tRNA-Gly-3): tRNA Gly [K14225]
  tRNA-Gly (tRNA-Gly-4): tRNA Gly [K14225]
  tRNA-Gly (tRNA-Gly-5): tRNA Gly [K14225]
  tRNA-Gly (tRNA-Gly-6): tRNA Gly [K14225]
  tRNA-His: tRNA His [K14226]
  tRNA-Ile (tRNA-Ile-1): tRNA Ile [K14227]
  tRNA-Ile (tRNA-Ile-2): tRNA Ile [K14227]
  tRNA-Ile (tRNA-Ile-3): tRNA Ile [K14227]
  tRNA-Leu (tRNA-Leu-1): tRNA Leu [K14228]
  tRNA-Leu (tRNA-Leu-2): tRNA Leu [K14228]
  tRNA-Leu (tRNA-Leu-3): tRNA Leu [K14228]
  tRNA-Leu (tRNA-Leu-4): tRNA Leu [K14228]
  tRNA-Leu (tRNA-Leu-5): tRNA Leu [K14228]
  tRNA-Leu (tRNA-Leu-6): tRNA Leu [K14228]
  tRNA-Leu (tRNA-Leu-7): tRNA Leu [K14228]
  tRNA-Lys (tRNA-Lys-1): tRNA Lys [K14229]
  tRNA-Lys (tRNA-Lys-2): tRNA Lys [K14229]
  tRNA-Lys (tRNA-Lys-3): tRNA Lys [K14229]
  tRNA-Lys (tRNA-Lys-4): tRNA Lys [K14229]
  tRNA-Met (tRNA-Met-1): tRNA Met [K14230]
  tRNA-Met (tRNA-Met-2): tRNA Met [K14230]
  tRNA-Met (tRNA-Met-3): tRNA Met [K14230]
  tRNA-Met (tRNA-Met-4): tRNA Met [K14230]
  tRNA-Met (tRNA-Met-5): tRNA Met [K14230]
  tRNA-Met (tRNA-Met-6): tRNA Met [K14230]
  tRNA-Met (tRNA-Met-7): tRNA Met [K14230]
  tRNA-Phe (tRNA-Phe-1): tRNA Phe [K14231]
  tRNA-Phe (tRNA-Phe-2): tRNA Phe [K14231]
  tRNA-Pro (tRNA-Pro-1): tRNA Pro [K14232]
  tRNA-Pro (tRNA-Pro-2): tRNA Pro [K14232]
  tRNA-Pro (tRNA-Pro-3): tRNA Pro [K14232]
  tRNA-Ser (tRNA-Ser-1): tRNA Ser [K14233]
  tRNA-Ser (tRNA-Ser-2): tRNA Ser [K14233]
  tRNA-Ser (tRNA-Ser-3): tRNA Ser [K14233]
  tRNA-Ser (tRNA-Ser-4): tRNA Ser [K14233]
  tRNA-Ser (tRNA-Ser-5): tRNA Ser [K14233]
  tRNA-Thr (tRNA-Thr-1): tRNA Thr [K14234]
  tRNA-Thr (tRNA-Thr-2): tRNA Thr [K14234]
  tRNA-Thr (tRNA-Thr-3): tRNA Thr [K14234]
  tRNA-Trp: tRNA Trp [K14235]
  tRNA-Tyr (tRNA-Tyr-1): tRNA Tyr [K14236]
  tRNA-Tyr (tRNA-Tyr-2): tRNA Tyr [K14236]
  tRNA-Val (tRNA-Val-1): tRNA Val [K14237]
  tRNA-Val (tRNA-Val-2): tRNA Val [K14237]
  tRNA-Val (tRNA-Val-3): tRNA Val [K14237]
  tRNA-Val (tRNA-Val-4): tRNA Val [K14237]
  tRNA-Val (tRNA-Val-5): tRNA Val [K14237]

The pathway described above: Aminoacyl-tRNA biosynthesis - Erwinia pyrifoliae Ep1/96
KEGG pathway epy00970
Class: Genetic Information Processing > Translation
